SRR9205539.asm1 (Gibbons-Lab/2021_microbiome_course_data): Transport
Organism: an organism or community that the file does not name
107 reactions and 55 genes.
The model file names no subsystems; reactions are grouped by the subsystem or pathway that their identifiers have in BiGG, VMH, KEGG or MetaCyc, so a group may be only a fragment of its pathway.

reaction | equation | compartment | EC | gene rule | PMID
3MBAt6: 3 methylbutanoic acid transport H symport | 3 methylbutanoic acid [cytosol] + H+ [cytosol] <-> 3 methylbutanoic acid [extracellular space] + H+ [extracellular space] | several | - | - | -
4HPRO_LT_Et: Trans-4-Hydroxy-L-proline transport (transport mechanism unknown - evidence from biolog data) | Trans 4 Hydroxy L proline [extracellular space] <-> Trans 4 Hydroxy L proline [cytosol] | several | - | - | -
ACGApts: N-Acetyl-D-glucosamine transport via PEP:Pyr PTS | N-Acetyl-D-glucosamine [extracellular space] + Phosphoenolpyruvate [cytosol] -> N-Acetyl-D-glucosamine 6-phosphate [cytosol] + Pyruvate [cytosol] | several | - | k141_51_62 | -
GALpts: Galactose transport via PTS | D-Galactose [extracellular space] + Phosphoenolpyruvate [cytosol] <-> D-Galactose 6-phosphate [cytosol] + Pyruvate [cytosol] | several | - | k141_51_62 | -
ALAabc: L-alanine transport via ABC system | L-Alanine [extracellular space] + ATP [cytosol] + H2O [cytosol] -> ADP [cytosol] + L-Alanine [cytosol] + H+ [cytosol] + Phosphate [cytosol] | several | - | k141_20_28 or k141_43_182 or k141_9_19 | -
ARBT6Pt | Arbutin 6-phosphate [extracellular space] <-> Arbutin 6-phosphate [cytosol] | several | - | - | -
ARBTpts: Arbutin transport via PEPPyr PTS | Arbutin [extracellular space] + Phosphoenolpyruvate [cytosol] -> Arbutin 6-phosphate [cytosol] + Pyruvate [cytosol] | several | - | k141_51_62 | -
ARBt2r: L-arabinose transport via proton symport | L-Arabinose [extracellular space] + H+ [extracellular space] -> L-Arabinose [cytosol] + H+ [cytosol] | several | - | k141_39_125 | -
ASPabc: L-aspartate transport via ABC system | L-Aspartate [extracellular space] + ATP [cytosol] + H2O [cytosol] -> ADP [cytosol] + L-Aspartate [cytosol] + H+ [cytosol] + Phosphate [cytosol] | several | 3.6.3.21 | k141_20_28 or k141_26_25 or k141_43_182 | -
CA2abc1: Calcium efflux  via ABC system | ATP [cytosol] + Calcium [cytosol] + H2O [cytosol] -> ADP [cytosol] + Calcium [extracellular space] + H+ [cytosol] + Phosphate [cytosol] | several | 3.6.3.8 | k141_22_9 | -
CD2abc1: Cadmium transport out via ABC system | ATP [cytosol] + Cadmium [cytosol] + H2O [cytosol] -> ADP [cytosol] + Cadmium [extracellular space] + H+ [cytosol] + Phosphate [cytosol] | several | 3.6.3.3, 3.6.3.46 | k141_39_118 or k141_61_93 | -
CD2t4: Cadminum transport out via antiport | Cadmium [cytosol] + H+ [extracellular space] + Potassium [extracellular space] -> Cadmium [extracellular space] + H+ [cytosol] + Potassium [cytosol] | several | - | k141_61_34 | -
CHLabc: Choline transport via ABC system | ATP [cytosol] + Choline [extracellular space] + H2O [cytosol] -> ADP [cytosol] + Choline [cytosol] + H+ [cytosol] + Phosphate [cytosol] | several | - | k141_43_114 or k141_73_110 | -
CYSabc: L-cysteine transport via ABC system | ATP [cytosol] + L-Cysteine [extracellular space] + H2O [cytosol] -> ADP [cytosol] + L-Cysteine [cytosol] + H+ [cytosol] + Phosphate [cytosol] | several | 3.6.3.21 | k141_20_28 or k141_35_97 or k141_43_182 | -
Clt: Major Facilitator(MFS) TCDB:2.A.1.14.6 | Chloride [extracellular space] <-> Chloride [cytosol] | several | - | k141_73_45 | -
DALAt2r: D-alanine transport via proton symport | D-Alanine [extracellular space] + H+ [extracellular space] -> D-Alanine [cytosol] + H+ [cytosol] | several | - | k141_39_153 | -
DDCAt2pp: Dodecanoate transport via proton symport | Dodecanoate (n-C12:0) [periplasm] + H+ [periplasm] -> Dodecanoate (n-C12:0) [cytosol] + H+ [cytosol] | several | - | - | -
DHAt: Dihydroxyacetone transport via facilitated diffusion | Dihydroxyacetone [extracellular space] <-> Dihydroxyacetone [cytosol] | several | - | k141_69_77 | -
DIACTt: Diacetyl diffusion | Diacetyl [cytosol] <-> Diacetyl [extracellular space] | several | - | - | -
DSERt2: D-serine transport via proton symport | H+ [extracellular space] + D-Serine [extracellular space] -> H+ [cytosol] + D-Serine [cytosol] | several | - | k141_39_153 | -
ETHAt6: Ethanolamine transport inout via proton symport | Ethanolamine [extracellular space] + H+ [extracellular space] -> Ethanolamine [cytosol] + H+ [cytosol] | several | - | - | -
FE2abc: Iron (II) transport via ABC system | ATP [cytosol] + Fe2+ [extracellular space] + H2O [cytosol] -> ADP [cytosol] + Fe2+ [cytosol] + H+ [cytosol] + Phosphate [cytosol] | several | - | k141_39_274 or k141_51_44 | -
FE3abc: Iron (III) transport via ABC system | ATP [cytosol] + Iron (Fe3+) [extracellular space] + H2O [cytosol] -> ADP [cytosol] + Iron (Fe3+) [cytosol] + H+ [cytosol] + Phosphate [cytosol] | several | 3.6.3.30 | k141_39_274 or k141_39_275 or k141_61_88 or k141_69_202 or (k141_39_274 and k141_39_275) or (k141_39_275 and k141_69_202) or (k141_43_182 and k141_9_19) | -
FEDCabc: Iron  III  dicitrate transport via ABC system | ATP [cytosol] + 2 Citrate [extracellular space] + Iron (Fe3+) [extracellular space] + H2O [cytosol] -> ADP [cytosol] + 2 Citrate [cytosol] + Iron (Fe3+) [cytosol] + H+ [cytosol] + Phosphate [cytosol] | several | - | k141_39_275 or k141_39_319 or (k141_39_275 and k141_61_88) | -
FORt2: Formate transport in via proton symport | Formate [extracellular space] + H+ [extracellular space] -> Formate [cytosol] + H+ [cytosol] | several | - | k141_35_64 | -
FRUpts: D-fructose transport via PEP:Pyr PTS | D-Fructose [extracellular space] + Phosphoenolpyruvate [cytosol] -> D-Fructose 1-phosphate [cytosol] + Pyruvate [cytosol] | several | - | k141_51_62 | -
FRUt3: D-fructose transport in via proton symport (periplasm) | D-Fructose [periplasm] + H+ [periplasm] -> D-Fructose [cytosol] + H+ [cytosol] | several | - | k141_39_125 | -
GALTpts: Galactitol transport via PEP:Pyr PTS | Galactitol [extracellular space] + Phosphoenolpyruvate [cytosol] -> Galactitol 1-phosphate [cytosol] + Pyruvate [cytosol] | several | - | k141_51_62 | -
GALUR_Et: D-Galacturonate transport (transport mechanism unknown - evidence from biolog data) | D-Galacturonate [extracellular space] <-> D-Galacturonate [cytosol] | several | - | - | -
GALURt2r: D-galacturonate transport via proton symport, reversible | D-Galacturonate [extracellular space] + H+ [extracellular space] -> D-Galacturonate [cytosol] + H+ [cytosol] | several | - | k141_69_17 | -
GALt2: D galactose transport in via proton symport | D-Galactose [extracellular space] + H+ [extracellular space] -> D-Galactose [cytosol] + H+ [cytosol] | several | - | k141_39_125 | -
GAMpts: D-glucosamine transport via PEP:Pyr PTS | D-Glucosamine [extracellular space] + Phosphoenolpyruvate [cytosol] -> D-Glucosamine 6-phosphate [cytosol] + Pyruvate [cytosol] | several | - | k141_51_62 | -
GLCURt2r: D-glucuronate transport via proton symport, reversible | D-Glucuronate [extracellular space] + H+ [extracellular space] -> D-Glucuronate [cytosol] + H+ [cytosol] | several | - | k141_69_148 or k141_69_17 | -
GLCpts: D-glucose transport via PEP:Pyr PTS | D-Glucose [extracellular space] + Phosphoenolpyruvate [cytosol] -> D-Glucose 6-phosphate [cytosol] + Pyruvate [cytosol] | several | - | k141_51_62 | -
GLNabc: L-glutamine transport via ABC system | ATP [cytosol] + L-Glutamine [extracellular space] + H2O [cytosol] -> ADP [cytosol] + L-Glutamine [cytosol] + H+ [cytosol] + Phosphate [cytosol] | several | 3.6.3.21 | k141_20_28 or k141_26_25 or k141_35_97 or k141_43_182 or k141_63_272 | -
GLUCAN2abc: Glucan transport via ATP transporter | ATP [cytosol] + Beta-1,3/1,4-glucan (Barley, n=6, Glc beta1->3,4 Glc) [extracellular space] + H2O [cytosol] -> ADP [cytosol] + Beta-1,3/1,4-glucan (Barley, n=6, Glc beta1->3,4 Glc) [cytosol] + H+ [cytosol] + Phosphate [cytosol] | several | - | - | -
GLUCANabc: Glucan transport via ATP transporter | ATP [cytosol] + Beta-1,3/1,4-glucan (Barley, n=4, Glc beta1->3,4 Glc) [extracellular space] + H2O [cytosol] -> ADP [cytosol] + Beta-1,3/1,4-glucan (Barley, n=4, Glc beta1->3,4 Glc) [cytosol] + H+ [cytosol] + Phosphate [cytosol] | several | - | - | -
GLUabc: L-glutamate transport via ABC system | ATP [cytosol] + L-Glutamate [extracellular space] + H2O [cytosol] -> ADP [cytosol] + L-Glutamate [cytosol] + H+ [cytosol] + Phosphate [cytosol] | several | 3.6.3.21 | k141_20_28 or k141_26_25 or k141_43_182 | -
GLY3Pt2: Glycerol 3 phosphate transport in via proton symport | Glycerol 3-phosphate [extracellular space] + H+ [extracellular space] -> Glycerol 3-phosphate [cytosol] + H+ [cytosol] | several | - | k141_73_118 | -
GLYBabc: Glycine betaine transport via ABC system | ATP [cytosol] + Glycine betaine [extracellular space] + H2O [cytosol] -> ADP [cytosol] + Glycine betaine [cytosol] + H+ [cytosol] + Phosphate [cytosol] | several | - | k141_43_114 or k141_61_88 or k141_73_110 or k141_9_19 | -
GLYC3Pt6: Glycerol-3-phosphate : phosphate antiporter | Glycerol 3-phosphate [extracellular space] + Phosphate [cytosol] -> Glycerol 3-phosphate [cytosol] + Phosphate [extracellular space] | several | - | k141_73_118 | -
GLYabcpp: Glycine transport via ABC system | ATP [cytosol] + Glycine [periplasm] + H2O [cytosol] -> ADP [cytosol] + Glycine [cytosol] + H+ [cytosol] + Phosphate [cytosol] | several | - | k141_26_25 or k141_9_19 | -
GTHRDt2_1: Glutathione transport | ATP [cytosol] + Reduced glutathione [extracellular space] + H2O [cytosol] -> ADP [cytosol] + Reduced glutathione [cytosol] + H+ [cytosol] + Phosphate [cytosol] | several | - | k141_26_25 or k141_35_97 | -
H2St1: H2s transport (diffusion) | Hydrogen sulfide [cytosol] <-> Hydrogen sulfide [extracellular space] | several | - | none (spontaneous) | -
HDCAt2pp: Hexadecanoate transport via proton symport | H+ [periplasm] + Hexadecanoate (n-C16:0) [periplasm] -> H+ [cytosol] + Hexadecanoate (n-C16:0) [cytosol] | several | - | - | -
HISabc: L-histidine transport via ABC system | ATP [cytosol] + H2O [cytosol] + L-Histidine [extracellular space] -> ADP [cytosol] + H+ [cytosol] + L-Histidine [cytosol] + Phosphate [cytosol] | several | 3.6.3.21 | k141_20_28 or k141_43_182 or k141_73_114 | -
ILEabc: L-isoleucine transport via ABC system | ATP [cytosol] + H2O [cytosol] + L-Isoleucine [extracellular space] -> ADP [cytosol] + H+ [cytosol] + L-Isoleucine [cytosol] + Phosphate [cytosol] | several | - | k141_20_28 or k141_43_182 or k141_9_19 | -
INOST_Et: Myo-Inositol transport (transport mechanism unknown - evidence from biolog data) | Myo-Inositol [extracellular space] <-> Myo-Inositol [cytosol] | several | - | - | -
INSTabc: Inositol transport in via ABC transport | ATP [cytosol] + H2O [cytosol] + Myo-Inositol [extracellular space] -> ADP [cytosol] + H+ [cytosol] + Myo-Inositol [cytosol] + Phosphate [cytosol] | several | - | k141_43_182 | -
INSTt2: Inositol transport in via proton symport | H+ [extracellular space] + Myo-Inositol [extracellular space] -> H+ [cytosol] + Myo-Inositol [cytosol] | several | - | k141_39_125 | -
Kabc: Potassium ABC transporter | ATP [cytosol] + H2O [cytosol] + Potassium [extracellular space] -> ADP [cytosol] + H+ [cytosol] + Potassium [cytosol] + Phosphate [cytosol] | several | 3.6.3.10, 3.6.3.12 | k141_39_117 or k141_39_118 or (k141_39_117 and k141_39_118) or (k141_39_117 and k141_39_118 and k141_39_119) | -
LEUabc: L-leucine transport via ABC system | ATP [cytosol] + H2O [cytosol] + L-Leucine [extracellular space] -> ADP [cytosol] + H+ [cytosol] + L-Leucine [cytosol] + Phosphate [cytosol] | several | - | k141_20_28 or k141_43_182 or k141_9_19 | -
LEUt4rpp: L-leucine transport in via sodium symport | L-Leucine [periplasm] + Sodium [periplasm] <-> L-Leucine [cytosol] + Sodium [cytosol] | several | - | - | -
LMN2abc: Laminoribiose transport via ABC-transporter | ATP [cytosol] + H2O [cytosol] + Laminaribiose [extracellular space] -> ADP [cytosol] + H+ [cytosol] + Laminaribiose [cytosol] + Phosphate [cytosol] | several | - | - | -
MALTpts: Maltose transport via PEP:Pyr PTS | Maltose [extracellular space] + Phosphoenolpyruvate [cytosol] -> Maltose 6'-phosphate [cytosol] + Pyruvate [cytosol] | several | - | k141_51_62 | -
MALt10: Malate HNa lactate antiporter | 2 H+ [extracellular space] + L-Lactate [cytosol] + L-Malate [extracellular space] + Sodium [cytosol] -> 2 H+ [cytosol] + L-Lactate [extracellular space] + L-Malate [cytosol] + Sodium [extracellular space] | several | - | k141_22_80 | -
MANTRabc: Mannotriose transport via ABC transporter | ATP [cytosol] + H2O [cytosol] + Mannotriose (beta-1,4) [extracellular space] -> ADP [cytosol] + H+ [cytosol] + Mannotriose (beta-1,4) [cytosol] + Phosphate [cytosol] | several | - | - | -
MANpts: D-mannose transport via PEP:Pyr PTS | D-Mannose [extracellular space] + Phosphoenolpyruvate [cytosol] -> D-Mannose 6-phosphate [cytosol] + Pyruvate [cytosol] | several | - | k141_51_62 | -
METDabc: D-methionine transport via ABC system | ATP [cytosol] + H2O [cytosol] + D-Methionine [extracellular space] -> ADP [cytosol] + H+ [cytosol] + D-Methionine [cytosol] + Phosphate [cytosol] | several | - | k141_26_25 or k141_35_97 or k141_63_272 | -
METSabc: L methionine S oxide transport via ABC system | ATP [cytosol] + H2O [cytosol] + L Methionine S oxide [extracellular space] -> ADP [cytosol] + H+ [cytosol] + L Methionine S oxide [cytosol] + Phosphate [cytosol] | several | - | k141_35_97 or k141_63_272 | -
METabc: L-methionine transport via ABC system | ATP [cytosol] + H2O [cytosol] + L-Methionine [extracellular space] -> ADP [cytosol] + H+ [cytosol] + L-Methionine [cytosol] + Phosphate [cytosol] | several | - | k141_20_28 or k141_26_25 or k141_35_97 or k141_43_182 or k141_63_272 | -
MGt5: Magnesium transport in/out via permease (no H+) | Magnesium [cytosol] <-> Magnesium [extracellular space] | several | - | k141_43_157 or k141_63_20 or k141_9_86 | -
MNLpts: Mannitol transport via PEP:Pyr PTS | D-Mannitol [extracellular space] + Phosphoenolpyruvate [cytosol] -> D-Mannitol 1-phosphate [cytosol] + Pyruvate [cytosol] | several | - | k141_51_60 or (k141_51_60 and k141_51_62) | -
MSO3abc: Methanesulfonate transport via ABC system | ATP [cytosol] + H2O [cytosol] + Methanesulfonate [extracellular space] -> ADP [cytosol] + H+ [cytosol] + Methanesulfonate [cytosol] + Phosphate [cytosol] | several | - | k141_69_46 | -
NADHNQR: NADH: quinone oxidoreductas, NQR-type | 4 H+ [cytosol] + Sodium [cytosol] + Nicotinamide adenine dinucleotide - reduced [cytosol] + Ubiquinone-8 [cytosol] -> 3 H+ [periplasm] + Sodium [periplasm] + Nicotinamide adenine dinucleotide [cytosol] + Ubiquinol-8 [cytosol] | several | - | k141_57_34 and k141_57_36 and k141_57_37 and k141_57_38 | -
NAt3_2: Sodium proton antiporter (H:NA is 2) | 2 H+ [extracellular space] + Sodium [cytosol] -> 2 H+ [cytosol] + Sodium [extracellular space] | several | - | k141_39_383 or k141_72_51 or (k141_22_80 and k141_72_51) | -
OCDCAt2pp: Octadecanoate transport via proton symport | H+ [periplasm] + Octadecanoate (n-C18:0) [periplasm] -> H+ [cytosol] + Octadecanoate (n-C18:0) [cytosol] | several | - | - | -
OCDCEAt2pp: Octadecenoate transport via proton symport | H+ [periplasm] + Octadecenoate (n-C18:1) [periplasm] -> H+ [cytosol] + Octadecenoate (n-C18:1) [cytosol] | several | - | - | -
OXAt_1 | Oxalate [extracellular space] <-> Oxalate [cytosol] | several | - | - | -
PPANA: Inorganic diphosphatase (sodium translocation) | H2O [cytosol] + Sodium [cytosol] + Diphosphate [cytosol] -> H+ [cytosol] + Sodium [extracellular space] + 2 Phosphate [cytosol] | several | - | k141_57_39 | -
PPAP_Et: Propanoyl phosphate transport (transport mechanism unknown - evidence from biolog data) | Propanoyl phosphate [extracellular space] <-> Propanoyl phosphate [cytosol] | several | - | - | -
PROabc: L-proline transport via ABC system | ATP [cytosol] + H2O [cytosol] + L-Proline [extracellular space] -> ADP [cytosol] + H+ [cytosol] + Phosphate [cytosol] + L-Proline [cytosol] | several | - | k141_20_28 or k141_43_182 or k141_61_88 or k141_73_110 or k141_9_19 | -
PTRCabc: Putrescine transport via ABC system | ATP [cytosol] + H2O [cytosol] + Putrescine [extracellular space] -> ADP [cytosol] + H+ [cytosol] + Phosphate [cytosol] + Putrescine [cytosol] | several | 3.6.3.31 | k141_35_97 or k141_51_34 or k141_57_6 or k141_73_110 | -
RAFFINt2: Raffinose transport in via proton symport | H+ [extracellular space] + Raffinose [extracellular space] -> H+ [cytosol] + Raffinose [cytosol] | several | - | - | -
SERabcpp: L-serine transport via ABC system (periplasm) | ATP [cytosol] + H2O [cytosol] + L-Serine [periplasm] -> ADP [cytosol] + H+ [cytosol] + Phosphate [cytosol] + L-Serine [cytosol] | several | - | k141_9_19 | -
SMIA2abc: Siderophore Mediated Iron Acquisition: Staphyloferrin B transport via ABC | ATP [cytosol] + H2O [cytosol] + Iron bound extracellular staphyloferrin A [extracellular space] -> ADP [cytosol] + Fe2+ [cytosol] + H+ [cytosol] + Phosphate [cytosol] + Staphyloferrin A [cytosol] | several | - | k141_39_274 | -
SMIA1Eabc: Siderophore Mediated Iron Acquisition: Staphyloferrin A export | ATP [cytosol] + H2O [cytosol] + Staphyloferrin A [cytosol] -> ADP [cytosol] + H+ [cytosol] + Phosphate [cytosol] + Staphyloferrin A [extracellular space] | several | - | k141_39_274 | -
SO4t2: Sulfate transport in via proton symport | H+ [extracellular space] + Sulfate [extracellular space] -> H+ [cytosol] + Sulfate [cytosol] | several | - | k141_72_38 | -
SPMDabc: Spermidine transport via ABC system | ATP [cytosol] + H2O [cytosol] + Spermidine [extracellular space] -> ADP [cytosol] + H+ [cytosol] + Phosphate [cytosol] + Spermidine [cytosol] | several | 3.6.3.31 | k141_35_97 or k141_57_6 | -
SUCpts: Sucrose transport via PEP:Pyr PTS | Phosphoenolpyruvate [cytosol] + Sucrose [extracellular space] -> Pyruvate [cytosol] + Sucrose 6-phosphate [cytosol] | several | - | k141_51_62 | -
SULabc: Sulfate transport via ABC system | ATP [cytosol] + H2O [cytosol] + Sulfate [extracellular space] -> ADP [cytosol] + H+ [cytosol] + Phosphate [cytosol] + Sulfate [cytosol] | several | 3.6.3.25 | k141_20_28 or k141_35_97 or k141_72_38 or (k141_20_28 and k141_72_38) | -
TARTR_D_Et: D-tartrate transport (transport mechanism unknown - evidence from biolog data) | D-tartrate [extracellular space] <-> D-tartrate [cytosol] | several | - | - | -
THMabc: Thiamine transport via ABC system | ATP [cytosol] + H2O [cytosol] + Thiamin [extracellular space] -> ADP [cytosol] + H+ [cytosol] + Phosphate [cytosol] + Thiamin [cytosol] | several | - | k141_69_179 | -
TREpts: Trehalose transport via PEP:Pyr PTS | Phosphoenolpyruvate [cytosol] + Trehalose [extracellular space] -> Pyruvate [cytosol] + Alpha,alpha'-Trehalose 6-phosphate [cytosol] | several | 2.7.1.69 | k141_51_62 | -
TSULabc: Thiosulfate transport via ABC system | ATP [cytosol] + H2O [cytosol] + Thiosulfate [extracellular space] -> ADP [cytosol] + H+ [cytosol] + Phosphate [cytosol] + Thiosulfate [cytosol] | several | 3.6.3.25 | k141_20_28 and k141_72_38 | -
VALabc: L-valine transport via ABC system | ATP [cytosol] + H2O [cytosol] + L-Valine [extracellular space] -> ADP [cytosol] + H+ [cytosol] + Phosphate [cytosol] + L-Valine [cytosol] | several | - | k141_20_28 or k141_43_182 or k141_9_19 | -
XYL3abc: Xylotriose ABC transport | ATP [cytosol] + H2O [cytosol] + Xylotriose [extracellular space] -> ADP [cytosol] + H+ [cytosol] + Phosphate [cytosol] + Xylotriose [cytosol] | several | - | - | -
XYLANabc: Oligo-xylan ABC transport | ATP [cytosol] + H2O [cytosol] + Xylan (4 backbone units, 1 glcur side chain) [extracellular space] -> ADP [cytosol] + H+ [cytosol] + Phosphate [cytosol] + Xylan (4 backbone units, 1 glcur side chain) [cytosol] | several | - | - | -
XYLBabc: Xylobiose ABC transport | ATP [cytosol] + H2O [cytosol] + Xylobiose [extracellular space] -> ADP [cytosol] + H+ [cytosol] + Phosphate [cytosol] + Xylobiose [cytosol] | several | - | - | -
XYLabc: D-xylose transport via ABC system | ATP [cytosol] + H2O [cytosol] + D-Xylose [extracellular space] -> ADP [cytosol] + H+ [cytosol] + Phosphate [cytosol] + D-Xylose [cytosol] | several | - | k141_63_272 | -
XYLt2: D-xylose transport in via proton symport | H+ [extracellular space] + D-Xylose [extracellular space] -> H+ [cytosol] + D-Xylose [cytosol] | several | - | k141_32_19 or k141_39_125 | -
r0963: Facilitated diffusion | Folate [extracellular space] -> Folate [cytosol] | several | - | - | -
ACTNabc: Acetoin transport via ABC system | R Acetoin [extracellular space] + ATP [cytosol] + H2O [cytosol] -> R Acetoin [cytosol] + ADP [cytosol] + H+ [cytosol] + Phosphate [cytosol] | several | - | k141_43_182 or (k141_26_23 and k141_43_182 and k141_61_88) | -
ACTNabc1: Acetoin efflux  via ABC system | R Acetoin [cytosol] + ATP [cytosol] + H2O [cytosol] -> R Acetoin [extracellular space] + ADP [cytosol] + H+ [cytosol] + Phosphate [cytosol] | several | - | k141_26_23 and k141_43_182 and k141_61_88 | -
COBALTt5: Cobalt (Co+2) transport via diffusion (extracellular to cytoplasm) | Co2+ [cytosol] <-> Co2+ [extracellular space] | several | - | k141_43_157 or k141_63_20 | -
COabc: Cobalt transport via ABC system | ATP [cytosol] + Co2+ [extracellular space] + H2O [cytosol] -> ADP [cytosol] + Co2+ [cytosol] + H+ [cytosol] + Phosphate [cytosol] | several | - | k141_69_46 | -
Cuabc: Copper transport via ABC system | ATP [cytosol] + Copper [extracellular space] + H2O [cytosol] -> ADP [cytosol] + Copper [cytosol] + H+ [cytosol] + Phosphate [cytosol] | several | 3.6.3.4 | k141_39_118 | -
Cut1: Copper export via ATPase | ATP [cytosol] + Copper [cytosol] + H2O [cytosol] -> ADP [cytosol] + Copper [extracellular space] + H+ [cytosol] + Phosphate [cytosol] | several | 3.6.3.4 | k141_39_118 or k141_61_93 or (k141_39_118 and k141_61_93) | -
MNabc: Manganese transport via ABC system | ATP [cytosol] + H2O [cytosol] + Manganese [extracellular space] -> ADP [cytosol] + H+ [cytosol] + Manganese [cytosol] + Phosphate [cytosol] | several | 3.6.3.35 | k141_69_202 or k141_69_236 or (k141_57_6 and k141_69_142) or (k141_57_6 and k141_69_142 and k141_69_201) | -
Mn2t | 2 H+ [extracellular space] + Manganese [cytosol] -> 2 H+ [cytosol] + Manganese [extracellular space] | several | - | k141_72_2 | -
MNt2: Manganese transport in via proton symport | H+ [extracellular space] + Manganese [extracellular space] -> H+ [cytosol] + Manganese [cytosol] | several | - | k141_72_2 | -
MOBDabc: Molybdate transport via ABC system | ATP [cytosol] + H2O [cytosol] + Molybdate [extracellular space] -> ADP [cytosol] + H+ [cytosol] + Molybdate [cytosol] + Phosphate [cytosol] | several | 3.6.3.29 | k141_20_28 or k141_39_192 or k141_44_10 | -
MOBDabc_rev: T06232b | ATP [cytosol] + H2O [cytosol] + Molybdate [cytosol] -> ADP [cytosol] + H+ [cytosol] + Molybdate [extracellular space] + Phosphate [cytosol] | several | 3.6.3.29 | k141_44_10 | -
NIabc: Nickel transport via ABC system | ATP [cytosol] + H2O [cytosol] + Nickel [extracellular space] -> ADP [cytosol] + H+ [cytosol] + Nickel [cytosol] + Phosphate [cytosol] | several | 3.6.3.24 | k141_26_25 | -
NIt5: Nickel transport in/out via permease(noH+) | Nickel [cytosol] <-> Nickel [extracellular space] | several | - | k141_43_157 | -
ZN2t4: Zinc transport out via antiport | H+ [extracellular space] + Potassium [extracellular space] + Zinc [cytosol] -> H+ [cytosol] + Potassium [cytosol] + Zinc [extracellular space] | several | - | k141_61_34 | -
ZNabc: Zinc transport via ABC system | ATP [cytosol] + H2O [cytosol] + Zinc [extracellular space] -> ADP [cytosol] + H+ [cytosol] + Phosphate [cytosol] + Zinc [cytosol] | several | 3.6.3.5 | k141_69_142 or k141_69_202 or (k141_69_142 and k141_69_202) or (k141_57_6 and k141_69_142 and k141_69_201) | -